S-methyl-5-thio-alpha-D-ribose 1-phosphate degradation II in an organism or community that the file does not name
Subsystem of filtered-Reactions.tbl (DriesClose/Validation-PaRMMoSaHN), a genome-scale metabolic model of an organism or community that the file does not name. It holds 3 reactions and 4 genes.

1. O-acetyl-L-homoserine:methanethiol 3-amino-3-carboxypropyltransferase (rxn00453_c0), EC 2.5.1.49
   MTTL + O-Acetyl-L-homoserine => H+ + L-Methionine + Acetate  (cytosol)
   Genes: OCPOBL_12685 or OCPOBL_19715

2. O-acetyl-L-homoserine:hydrogen sulfide S-(3-amino-3-carboxypropyl)transferase (rxn00952_c0), EC 2.5.1.49
   O-Acetyl-L-homoserine + H2S => Acetate + Homocysteine  (cytosol)
   Genes: OCPOBL_12685 or OCPOBL_19715

3. O3-acetyl-L-serine:thiosulfate 2-amino-2-carboxyethyltransferase (reducing, L-cysteine-forming) (rxn05733_c0), EC 2.5.1.49
   O-Acetyl-L-serine + H2S2O3 + trdrd => H+ + Acetate + L-Cysteine + Sulfite + trdox  (cytosol)
   Genes: OCPOBL_12685 or OCPOBL_12690 or OCPOBL_17440 or OCPOBL_19715

Genes: OCPOBL_12685, OCPOBL_19715, OCPOBL_12690, OCPOBL_17440